39950.6 (emmamglass/ProbioticsAndWomensHealth): Phenylalanine, tyrosine and tryptophan biosynthesis
Organism: Dialister pneumosintes
12 reactions and 16 genes.
The model file names no subsystems; reactions are grouped by the subsystem or pathway that their identifiers have in BiGG, VMH, KEGG or MetaCyc, so a group may be only a fragment of its pathway.
Identifiers like izh:FEM41_17830 are KEGG genes, often of other species, which seem to stand in for this genome's matching genes.

reaction | equation | compartment | EC | gene rule | PMID
L-Arogenate hydro-lyase (decarboxylating) | Pretyrosine + H+ -> CO2 + L-Phenylalanine + H2O | cytosol | 4.2.1.51, 4.2.1.91 | izh:FEM41_17830 or peg:E5R92_00700 | -
L-arogenate:2-oxoglutarate aminotransferase | Oxaloacetate + Pretyrosine <-> L-Aspartate + Prephenate | cytosol | 2.6.1.57, 2.6.1.78 | mdv:C5Q96_00430 or dpn:BCB69_00590 | -
Prephenate Dehydratase | Prephenate + H+ -> Phenylpyruvate + H2O + CO2 | cytosol | 4.2.1.51, 4.2.1.91 | izh:FEM41_17830 or peg:E5R92_00700 | -
ATP:shikimate 3-phosphotransferase | Shikimate + ATP <-> ADP + H+ + 3-phosphoshikimate | cytosol | 2.7.1.71 | dpn:BCB69_05725 or dpn:BCB69_00155 | -
3-Phosphoshikimate 1-Carboxyvinyltransferase | Phosphoenolpyruvate + 3-phosphoshikimate -> 5-O--1-Carboxyvinyl-3-phosphoshikimate + Phosphate | cytosol | 2.5.1.19 | dpn:BCB69_05740 | -
Chorismate Synthase | 5-O--1-Carboxyvinyl-3-phosphoshikimate -> Chorismate + Phosphate | cytosol | 4.2.3.5 | dpn:BCB69_05735 | -
Chorismate Mutase | Chorismate -> Prephenate | cytosol | 5.4.99.5 | dho:Dia5BBH33_10550 or dpn:BCB69_02685 | -
Dahpsyn-Rxn.N | H2O + Phosphoenolpyruvate + D-Erythrose4-phosphate -> Phosphate + DAHP | cytosol | 2.5.1.54, 4.1.2.15 | dpn:BCB69_01135 | -
3-Dehydroquinate-Synthase-Rxn.D | DAHP -> Phosphate + 5-Dehydroquinate | cytosol | 4.2.3.4 | dpn:BCB69_05630 or dpn:BCB69_05745 | -
3-DEHYDROQUINATE-DEHYDRATASE-RXN | 5-Dehydroquinate <-> 3-Dehydroshikimate + H2O | cytosol | 4.2.1.10 | dpn:BCB69_06025 | -
Shikimate 5-Dehydrogenase | NADP + Shikimate <-> NADPH + H+ + 3-Dehydroshikimate | cytosol | 1.1.1.25, 1.1.1.282 | dpn:BCB69_05730 | -
Pra Isomerase | N-5-phosphoribosyl-anthranilate <-> 1-(2-carboxyphenylamino)-1-deoxyribulose 5-phosphate | cytosol | 5.3.1.24 | dpn:BCB69_02035 | -

Genes: dpn:BCB69_05630, dpn:BCB69_05745, dpn:BCB69_05740, dpn:BCB69_05735, izh:FEM41_17830, peg:E5R92_00700, dho:Dia5BBH33_10550, dpn:BCB69_02685, mdv:C5Q96_00430, dpn:BCB69_00590, dpn:BCB69_05725, dpn:BCB69_00155, dpn:BCB69_01135, dpn:BCB69_06025, dpn:BCB69_05730, dpn:BCB69_02035